Pathway: Fructose and mannose metabolism - Chitinophaga sp. 180180018-2
KEGG pathway chii00051
Organism: Chitinophaga sp. 180180018-2 (Prokaryotes > Bacteria > Bacteroidota > Chitinophaga)
Derived from the reference map by orthology, which does not show that the pathway is active here.
Only part of this genome's gene assignments is listed here.
Class: Metabolism > Carbohydrate metabolism

[GDP-Man biosynthesis, Fru-6P => GDP-Man (module M01000, complete in this genome)]
1. D-Fructose 6-phosphate <=> D-Mannose 6-phosphate. Reaction R00772.
2. D-Mannose 6-phosphate <=> D-Mannose 1-phosphate (R01818, EC 5.4.2.8). Catalysed by phosphomannomutase: glmM (UNH65_24635).
3. D-Mannose 1-phosphate => GDP-mannose. GTP + D-Mannose 1-phosphate <=> Diphosphate + GDP-mannose (R00885, EC 2.7.7.13). Catalysed by mannose-1-phosphate guanylyltransferase: UNH65_29850.

[Further reactions]
- GDP-mannose => GDP-4-dehydro-6-deoxy-D-mannose. GDP-mannose <=> GDP-4-dehydro-6-deoxy-D-mannose + H2O (R00888, EC 4.2.1.47). Catalysed by GDPmannose 4,6-dehydratase: UNH65_28155.
- D-Fructose 6-phosphate => D-Fructose 1,6-bisphosphate. ATP + D-Fructose 6-phosphate <=> ADP + D-Fructose 1,6-bisphosphate (R00756, EC 2.7.1.11). Catalysed by 6-phosphofructokinase 1: pfkA (UNH65_04055).
- D-Fructose 1,6-bisphosphate <=> D-Glyceraldehyde 3-phosphate. D-Fructose 1,6-bisphosphate <=> Glycerone phosphate + D-Glyceraldehyde 3-phosphate (R01068, EC 4.1.2.13). Catalysed by fructose-bisphosphate aldolase, class II: fbaA (UNH65_12315).
- D-Glyceraldehyde 3-phosphate <=> Glycerone phosphate (R01015, EC 5.3.1.1). Catalysed by triosephosphate isomerase (TIM): tpiA (UNH65_21730).
- D-Fructose 1-phosphate <=> Glycerone phosphate + D-Glyceraldehyde (R02568, EC 4.1.2.13). Catalysed by fructose-bisphosphate aldolase, class II: fbaA.
- D-Allose 6-phosphate <=> D-Allulose 6-phosphate (R09030, EC 5.3.1.6). Catalysed by ribose 5-phosphate isomerase B: rpiB (UNH65_28590).

[Modules complete in this genome]
- GDP-Man biosynthesis, Fru-6P => GDP-Man (M01000)
